Pathway: Biosynthesis of amino acids - Halomonas binhaiensis
KEGG pathway hbh01230
Organism: Halomonas binhaiensis (Prokaryotes > Bacteria > other Gammaproteobacteria > Halomonas)
The steps and any description are KEGG's general ones. This genome's genes are matched to them by orthology.
Class: Pathway map

Valine/isoleucine biosynthesis, pyruvate => valine / 2-oxobutanoate => isoleucine (module M00019, complete in this genome):
1) Pyruvate => (S)-2-Acetolactate. (S)-2-Acetolactate + CO2 <=> 2 Pyruvate (R00226, EC 2.2.1.6). Catalysed by acetolactate synthase I/II/III large subunit: E4T21_01295, E4T21_02260, E4T21_02600, E4T21_14360, E4T21_20100; acetolactate synthase I/III small subunit: ilvN (E4T21_02605).
2) (S)-2-Acetolactate <=> 3-Hydroxy-3-methyl-2-oxobutanoic acid (R05071, EC 1.1.1.86). Catalysed by ketol-acid reductoisomerase: ilvC (E4T21_02615).
3) 3-Hydroxy-3-methyl-2-oxobutanoic acid => (R)-2,3-Dihydroxy-3-methylbutanoate. (R)-2,3-Dihydroxy-3-methylbutanoate + NADP+ <=> 3-Hydroxy-3-methyl-2-oxobutanoic acid + NADPH + H+ (R04440, EC 1.1.1.86). Catalysed by ketol-acid reductoisomerase: ilvC.
  Alternative to steps 2-3: (S)-2-Acetolactate => (R)-2,3-Dihydroxy-3-methylbutanoate. (R)-2,3-Dihydroxy-3-methylbutanoate + NADP+ <=> (S)-2-Acetolactate + NADPH + H+ (R04439, EC 1.1.1.86). Catalysed by ketol-acid reductoisomerase: ilvC.
4) (R)-2,3-Dihydroxy-3-methylbutanoate => 3-Methyl-2-oxobutanoic acid. (R)-2,3-Dihydroxy-3-methylbutanoate <=> 3-Methyl-2-oxobutanoic acid + H2O (R04441, EC 4.2.1.9). Catalysed by dihydroxy-acid dehydratase: ilvD (E4T21_04300).
5) 3-Methyl-2-oxobutanoic acid <=> L-Valine. L-Valine + 2-Oxoglutarate <=> 3-Methyl-2-oxobutanoic acid + L-Glutamate (R01214, EC 2.6.1.42). Catalysed by branched-chain amino acid aminotransferase: E4T21_18030.
6) New starting compound: 2-Oxobutanoate => (S)-2-Aceto-2-hydroxybutanoate. Pyruvate + 2-Oxobutanoate <=> (S)-2-Aceto-2-hydroxybutanoate + CO2 (R08648, EC 2.2.1.6). Catalysed by acetolactate synthase I/II/III large subunit: E4T21_01295, E4T21_02260, E4T21_02600, E4T21_14360, E4T21_20100; acetolactate synthase I/III small subunit: ilvN.
7) (S)-2-Aceto-2-hydroxybutanoate <=> (R)-3-Hydroxy-3-methyl-2-oxopentanoate (R05069, EC 1.1.1.86). Catalysed by ketol-acid reductoisomerase: ilvC.
8) (R)-3-Hydroxy-3-methyl-2-oxopentanoate => (R)-2,3-Dihydroxy-3-methylpentanoate. (R)-2,3-Dihydroxy-3-methylpentanoate + NADP+ <=> (R)-3-Hydroxy-3-methyl-2-oxopentanoate + NADPH + H+ (R05068, EC 1.1.1.86). Catalysed by ketol-acid reductoisomerase: ilvC.
9) (R)-2,3-Dihydroxy-3-methylpentanoate => (S)-3-Methyl-2-oxopentanoic acid. (R)-2,3-Dihydroxy-3-methylpentanoate <=> (S)-3-Methyl-2-oxopentanoic acid + H2O (R05070, EC 4.2.1.9). Catalysed by dihydroxy-acid dehydratase: ilvD.
10) (S)-3-Methyl-2-oxopentanoic acid <=> L-Isoleucine. L-Isoleucine + 2-Oxoglutarate <=> (S)-3-Methyl-2-oxopentanoic acid + L-Glutamate (R02199, EC 2.6.1.42). Catalysed by branched-chain amino acid aminotransferase: E4T21_18030.

Lysine biosynthesis, succinyl-DAP pathway, aspartate => lysine (module M00016, complete in this genome):
1) L-Aspartate => 4-Phospho-L-aspartate. ATP + L-Aspartate <=> ADP + 4-Phospho-L-aspartate (R00480, EC 2.7.2.4). Catalysed by aspartate kinase: E4T21_17150.
2) 4-Phospho-L-aspartate => L-Aspartate 4-semialdehyde. L-Aspartate 4-semialdehyde + Orthophosphate + NADP+ <=> 4-Phospho-L-aspartate + NADPH + H+ (R02291, EC 1.2.1.11). Catalysed by aspartate-semialdehyde dehydrogenase: asd (E4T21_08355).
3) L-Aspartate 4-semialdehyde => (2S,4S)-4-Hydroxy-2,3,4,5-tetrahydrodipicolinate. L-Aspartate 4-semialdehyde + Pyruvate <=> (2S,4S)-4-Hydroxy-2,3,4,5-tetrahydrodipicolinate + H2O (R10147, EC 4.3.3.7). Catalysed by 4-hydroxy-tetrahydrodipicolinate synthase: E4T21_06580, E4T21_16140, E4T21_16650, E4T21_17355.
4) (2S,4S)-4-Hydroxy-2,3,4,5-tetrahydrodipicolinate => 2,3,4,5-Tetrahydrodipicolinate. 2,3,4,5-Tetrahydrodipicolinate + NAD+ + H2O <=> (2S,4S)-4-Hydroxy-2,3,4,5-tetrahydrodipicolinate + NADH + H+ (R04198, EC 1.17.1.8). Catalysed by 4-hydroxy-tetrahydrodipicolinate reductase: dapB (E4T21_19055). Alternatively: 2,3,4,5-Tetrahydrodipicolinate + NADP+ + H2O <=> (2S,4S)-4-Hydroxy-2,3,4,5-tetrahydrodipicolinate + NADPH + H+ (R04199, EC 1.17.1.8). Catalysed by 4-hydroxy-tetrahydrodipicolinate reductase: dapB.
5) 2,3,4,5-Tetrahydrodipicolinate => N-Succinyl-2-L-amino-6-oxoheptanedioate. Succinyl-CoA + 2,3,4,5-Tetrahydrodipicolinate + H2O <=> CoA + N-Succinyl-2-L-amino-6-oxoheptanedioate (R04365, EC 2.3.1.117). Catalysed by 2,3,4,5-tetrahydropyridine-2,6-dicarboxylate N-succinyltransferase: dapD (E4T21_02915).
6) N-Succinyl-2-L-amino-6-oxoheptanedioate => N-Succinyl-LL-2,6-diaminoheptanedioate. N-Succinyl-LL-2,6-diaminoheptanedioate + 2-Oxoglutarate <=> N-Succinyl-2-L-amino-6-oxoheptanedioate + L-Glutamate (R04475, EC 2.6.1.17). Catalysed by acetylornithine/N-succinyldiaminopimelate aminotransferase: E4T21_17235; N-succinyldiaminopimelate aminotransferase: dapC (E4T21_02925).
7) N-Succinyl-LL-2,6-diaminoheptanedioate => LL-2,6-Diaminoheptanedioate. N-Succinyl-LL-2,6-diaminoheptanedioate + H2O <=> Succinate + LL-2,6-Diaminoheptanedioate (R02734, EC 3.5.1.18). Catalysed by succinyl-diaminopimelate desuccinylase: dapE (E4T21_02910).
8) LL-2,6-Diaminoheptanedioate <=> meso-2,6-Diaminoheptanedioate (R02735, EC 5.1.1.7). Catalysed by diaminopimelate epimerase: dapF (E4T21_19560).
9) meso-2,6-Diaminoheptanedioate => L-Lysine. meso-2,6-Diaminoheptanedioate <=> L-Lysine + CO2 (R00451, EC 4.1.1.20). Catalysed by diaminopimelate decarboxylase: E4T21_15095, lysA (E4T21_19555).

Shikimate pathway, phosphoenolpyruvate + erythrose-4P => chorismate (module M00022, complete in this genome):
1) Phosphoenolpyruvate + D-Erythrose 4-phosphate => 2-Dehydro-3-deoxy-D-arabino-heptonate 7-phosphate. Phosphoenolpyruvate + D-Erythrose 4-phosphate + H2O <=> 2-Dehydro-3-deoxy-D-arabino-heptonate 7-phosphate + Orthophosphate (R01826, EC 2.5.1.54). Catalysed by 3-deoxy-7-phosphoheptulonate synthase: E4T21_03060, E4T21_07505.
2) 2-Dehydro-3-deoxy-D-arabino-heptonate 7-phosphate => 3-Dehydroquinate. 2-Dehydro-3-deoxy-D-arabino-heptonate 7-phosphate <=> 3-Dehydroquinate + Orthophosphate (R03083, EC 4.2.3.4). Catalysed by 3-dehydroquinate synthase: aroB (E4T21_03210).
3) 3-Dehydroquinate => 3-Dehydroshikimate. 3-Dehydroquinate <=> 3-Dehydroshikimate + H2O (R03084, EC 4.2.1.10). Catalysed by 3-dehydroquinate dehydratase II: aroQ (E4T21_16365).
4) 3-Dehydroshikimate => Shikimate. Shikimate + NADP+ <=> 3-Dehydroshikimate + NADPH + H+ (R02413, EC 1.1.1.25). Catalysed by shikimate dehydrogenase: aroE (E4T21_17885).
5) Shikimate => Shikimate 3-phosphate. ATP + Shikimate <=> ADP + Shikimate 3-phosphate (R02412, EC 2.7.1.71). Catalysed by shikimate kinase: aroK (E4T21_03205).
6) Shikimate 3-phosphate => 5-O-(1-Carboxyvinyl)-3-phosphoshikimate. Phosphoenolpyruvate + Shikimate 3-phosphate <=> Orthophosphate + 5-O-(1-Carboxyvinyl)-3-phosphoshikimate (R03460, EC 2.5.1.19). Catalysed by cyclohexadieny/prephenate dehydrogenase / 3-phosphoshikimate 1-carboxyvinyltransferase: E4T21_10960.
7) 5-O-(1-Carboxyvinyl)-3-phosphoshikimate => Chorismate. 5-O-(1-Carboxyvinyl)-3-phosphoshikimate <=> Chorismate + Orthophosphate (R01714, EC 4.2.3.5). Catalysed by chorismate synthase: aroC (E4T21_05210).

Histidine biosynthesis, PRPP => histidine (module M00026, complete in this genome):
1) 5-Phospho-alpha-D-ribose 1-diphosphate => 1-(5-Phospho-D-ribosyl)-ATP. 1-(5-Phospho-D-ribosyl)-ATP + Diphosphate <=> ATP + 5-Phospho-alpha-D-ribose 1-diphosphate (R01071, EC 2.4.2.17). Catalysed by ATP phosphoribosyltransferase: E4T21_07065; ATP phosphoribosyltransferase regulatory subunit: E4T21_04900.
2) 1-(5-Phospho-D-ribosyl)-ATP => Phosphoribosyl-AMP. 1-(5-Phospho-D-ribosyl)-ATP + H2O <=> Phosphoribosyl-AMP + Diphosphate (R04035, EC 3.6.1.31). Catalysed by phosphoribosyl-ATP pyrophosphohydrolase: E4T21_03125.
3) Phosphoribosyl-AMP => 5-(5-Phospho-D-ribosylaminoformimino)-1-(5-phosphoribosyl)-imidazole-4-carboxamide. Phosphoribosyl-AMP + H2O <=> 5-(5-Phospho-D-ribosylaminoformimino)-1-(5-phosphoribosyl)-imidazole-4-carboxamide (R04037, EC 3.5.4.19). Catalysed by phosphoribosyl-AMP cyclohydrolase: hisI (E4T21_09640).
4) 5-(5-Phospho-D-ribosylaminoformimino)-1-(5-phosphoribosyl)-imidazole-4-carboxamide <=> N-(5'-Phospho-D-1'-ribulosylformimino)-5-amino-1-(5''-phospho-D-ribosyl)-4-imidazolecarboxamide (R04640, EC 5.3.1.16). Catalysed by phosphoribosylformimino-5-aminoimidazole carboxamide ribotide isomerase: hisA (E4T21_00350).
5) N-(5'-Phospho-D-1'-ribulosylformimino)-5-amino-1-(5''-phospho-D-ribosyl)-4-imidazolecarboxamide => D-erythro-1-(Imidazol-4-yl)glycerol 3-phosphate. N-(5'-Phospho-D-1'-ribulosylformimino)-5-amino-1-(5''-phospho-D-ribosyl)-4-imidazolecarboxamide + L-Glutamine <=> D-erythro-1-(Imidazol-4-yl)glycerol 3-phosphate + 1-(5'-Phosphoribosyl)-5-amino-4-imidazolecarboxamide + L-Glutamate (R04558, EC 4.3.2.10). Catalysed by imidazole glycerol-phosphate synthase subunit HisF: hisF (E4T21_00345); imidazole glycerol-phosphate synthase subunit HisH: hisH (E4T21_00355).
6) D-erythro-1-(Imidazol-4-yl)glycerol 3-phosphate => 3-(Imidazol-4-yl)-2-oxopropyl phosphate. D-erythro-1-(Imidazol-4-yl)glycerol 3-phosphate <=> 3-(Imidazol-4-yl)-2-oxopropyl phosphate + H2O (R03457, EC 4.2.1.19). Catalysed by imidazoleglycerol-phosphate dehydratase: hisB (E4T21_00360).
7) 3-(Imidazol-4-yl)-2-oxopropyl phosphate => L-Histidinol phosphate. L-Histidinol phosphate + 2-Oxoglutarate <=> 3-(Imidazol-4-yl)-2-oxopropyl phosphate + L-Glutamate (R03243, EC 2.6.1.9). Catalysed by histidinol-phosphate aminotransferase: E4T21_00295.
8) L-Histidinol phosphate => L-Histidinol. Reaction R03013. No gene is listed for this step.
9) L-Histidinol => L-Histidinal. L-Histidinol + NAD+ <=> L-Histidinal + NADH + H+ (R03012, EC 1.1.1.23). Catalysed by histidinol dehydrogenase: hisD (E4T21_07070).
10) L-Histidinal => L-Histidine. L-Histidinal + H2O + NAD+ <=> L-Histidine + NADH + H+ (R01163, EC 1.1.1.23). Catalysed by histidinol dehydrogenase: hisD.

Tryptophan biosynthesis, chorismate => tryptophan (module M00023, complete in this genome):
1) Chorismate => Anthranilate. Chorismate + Ammonia <=> Anthranilate + Pyruvate + H2O (R00985, EC 4.1.3.27). Catalysed by anthranilate synthase component I: E4T21_05320; anthranilate synthase component II: E4T21_05325. Alternatively: Chorismate + L-Glutamine <=> Anthranilate + Pyruvate + L-Glutamate (R00986, EC 4.1.3.27). Catalysed by anthranilate synthase component I: E4T21_05320; anthranilate synthase component II: E4T21_05325.
2) Anthranilate => N-(5-Phospho-D-ribosyl)anthranilate. N-(5-Phospho-D-ribosyl)anthranilate + Diphosphate <=> Anthranilate + 5-Phospho-alpha-D-ribose 1-diphosphate (R01073, EC 2.4.2.18). Catalysed by anthranilate phosphoribosyltransferase: trpD (E4T21_05330).
3) N-(5-Phospho-D-ribosyl)anthranilate <=> 1-(2-Carboxyphenylamino)-1-deoxy-D-ribulose 5-phosphate (R03509, EC 5.3.1.24). Catalysed by phosphoribosylanthranilate isomerase: E4T21_08365.
4) 1-(2-Carboxyphenylamino)-1-deoxy-D-ribulose 5-phosphate => Indoleglycerol phosphate. 1-(2-Carboxyphenylamino)-1-deoxy-D-ribulose 5-phosphate <=> Indoleglycerol phosphate + CO2 + H2O (R03508, EC 4.1.1.48). Catalysed by indole-3-glycerol phosphate synthase: trpC (E4T21_05335).
5) Indoleglycerol phosphate => L-Tryptophan. L-Serine + Indoleglycerol phosphate <=> L-Tryptophan + D-Glyceraldehyde 3-phosphate + H2O (R02722, EC 4.2.1.20). Catalysed by tryptophan synthase alpha chain: E4T21_13920; tryptophan synthase beta chain: trpB (E4T21_13915).

Ornithine biosynthesis, glutamate => ornithine (module M00028, complete in this genome):
1) L-Glutamate => N-Acetyl-L-glutamate. Acetyl-CoA + L-Glutamate <=> CoA + N-Acetyl-L-glutamate (R00259, EC 2.3.1.1). Catalysed by glutamate N-acetyltransferase / amino-acid N-acetyltransferase: argJ (E4T21_07250); amino-acid N-acetyltransferase: argA (E4T21_16955).
2) N-Acetyl-L-glutamate => N-Acetyl-L-glutamate 5-phosphate. ATP + N-Acetyl-L-glutamate <=> ADP + N-Acetyl-L-glutamate 5-phosphate (R02649, EC 2.7.2.8). Catalysed by acetylglutamate kinase: argB (E4T21_02795).
3) N-Acetyl-L-glutamate 5-phosphate => N-Acetyl-L-glutamate 5-semialdehyde. N-Acetyl-L-glutamate 5-semialdehyde + Orthophosphate + NADP+ <=> N-Acetyl-L-glutamate 5-phosphate + NADPH + H+ (R03443, EC 1.2.1.38). Catalysed by N-acetyl-gamma-glutamyl-phosphate reductase: E4T21_20490.
4) N-Acetyl-L-glutamate 5-semialdehyde => N-Acetylornithine. N-Acetylornithine + 2-Oxoglutarate <=> N-Acetyl-L-glutamate 5-semialdehyde + L-Glutamate (R02283, EC 2.6.1.11). Catalysed by acetylornithine/N-succinyldiaminopimelate aminotransferase: E4T21_17235.
5) N-Acetylornithine => L-Ornithine. N-Acetylornithine + H2O <=> Acetate + L-Ornithine (R00669, EC 3.5.1.16). Catalysed by acetylornithine deacetylase: E4T21_11705, argE (E4T21_13695), argE (E4T21_14525), argE (E4T21_20810). Alternatively: N-Acetylornithine + L-Glutamate <=> L-Ornithine + N-Acetyl-L-glutamate (R02282, EC 2.3.1.35). Catalysed by glutamate N-acetyltransferase / amino-acid N-acetyltransferase: argJ.

Glycolysis, core module involving three-carbon compounds (module M00002, complete in this genome):
1) Glycerone phosphate <=> D-Glyceraldehyde 3-phosphate. D-Glyceraldehyde 3-phosphate <=> Glycerone phosphate (R01015, EC 5.3.1.1). Catalysed by triosephosphate isomerase (TIM): E4T21_19005.
2) D-Glyceraldehyde 3-phosphate <=> 3-Phospho-D-glyceroyl phosphate. D-Glyceraldehyde 3-phosphate + Orthophosphate + NAD+ <=> 3-Phospho-D-glyceroyl phosphate + NADH + H+ (R01061, EC 1.2.1.12). Catalysed by glyceraldehyde 3-phosphate dehydrogenase (phosphorylating): E4T21_08075, gap (E4T21_19490).
3) 3-Phospho-D-glyceroyl phosphate <=> 3-Phospho-D-glycerate. ATP + 3-Phospho-D-glycerate <=> ADP + 3-Phospho-D-glyceroyl phosphate (R01512, EC 2.7.2.3). Catalysed by phosphoglycerate kinase: E4T21_18860.
4) 3-Phospho-D-glycerate <=> 2-Phospho-D-glycerate. 2-Phospho-D-glycerate <=> 3-Phospho-D-glycerate (R01518, EC 5.4.2.12). Catalysed by 2,3-bisphosphoglycerate-independent phosphoglycerate mutase: E4T21_20225.
5) 2-Phospho-D-glycerate <=> Phosphoenolpyruvate. 2-Phospho-D-glycerate <=> Phosphoenolpyruvate + H2O (R00658, EC 4.2.1.11). Catalysed by enolase 1/2/3: eno (E4T21_03240).
6) Phosphoenolpyruvate => Pyruvate. ATP + Pyruvate <=> ADP + Phosphoenolpyruvate (R00200, EC 2.7.1.40). Catalysed by pyruvate kinase: pyk (E4T21_15660).

Threonine biosynthesis, aspartate => homoserine => threonine (module M00018, complete in this genome):
1) L-Aspartate => 4-Phospho-L-aspartate. Reaction R00480 (E4T21_17150), as in step 1 of module M00016.
2) 4-Phospho-L-aspartate => L-Aspartate 4-semialdehyde. Reaction R02291 (asd), as in step 2 of module M00016.
3) L-Aspartate 4-semialdehyde => L-Homoserine. L-Homoserine + NAD+ <=> L-Aspartate 4-semialdehyde + NADH + H+ (R01773, EC 1.1.1.3). Catalysed by homoserine dehydrogenase: E4T21_18485. Alternatively: L-Homoserine + NADP+ <=> L-Aspartate 4-semialdehyde + NADPH + H+ (R01775, EC 1.1.1.3). Catalysed by homoserine dehydrogenase: E4T21_18485.
4) L-Homoserine => O-Phospho-L-homoserine. ATP + L-Homoserine <=> ADP + O-Phospho-L-homoserine (R01771, EC 2.7.1.39). Catalysed by homoserine kinase type II: E4T21_01470.
5) O-Phospho-L-homoserine => L-Threonine. O-Phospho-L-homoserine + H2O <=> L-Threonine + Orthophosphate (R01466, EC 4.2.3.1). Catalysed by threonine synthase: E4T21_18480.

Pentose phosphate pathway, non-oxidative phase, fructose-6P => ribose-5P (module M00007, complete in this genome):
1) D-Fructose 6-phosphate + D-Glyceraldehyde 3-phosphate <=> D-Erythrose 4-phosphate + D-Xylulose 5-phosphate (R01067, EC 2.2.1.1). Catalysed by transketolase: E4T21_17570, E4T21_17575, tkt (E4T21_17605), tkt (E4T21_18835).
2) D-Erythrose 4-phosphate + D-Fructose 6-phosphate <=> Sedoheptulose 7-phosphate + D-Glyceraldehyde 3-phosphate. Sedoheptulose 7-phosphate + D-Glyceraldehyde 3-phosphate <=> D-Erythrose 4-phosphate + D-Fructose 6-phosphate (R08575, EC 2.2.1.2). Catalysed by transaldolase: tal (E4T21_06895), tal (E4T21_17600), tal (E4T21_19255).
3) Sedoheptulose 7-phosphate + D-Glyceraldehyde 3-phosphate <=> D-Ribose 5-phosphate + D-Xylulose 5-phosphate (R01641, EC 2.2.1.1). Catalysed by transketolase: E4T21_17570, E4T21_17575, tkt.
4) D-Xylulose 5-phosphate <=> D-Ribulose 5-phosphate. D-Ribulose 5-phosphate <=> D-Xylulose 5-phosphate (R01529, EC 5.1.3.1). Catalysed by ribulose-phosphate 3-epimerase: rpe (E4T21_05290).
5) D-Ribulose 5-phosphate <=> D-Ribose 5-phosphate. D-Ribose 5-phosphate <=> D-Ribulose 5-phosphate (R01056, EC 5.3.1.6). Catalysed by ribose 5-phosphate isomerase A: rpiA (E4T21_20280); ribose 5-phosphate isomerase B: rpiB (E4T21_17595).

Serine biosynthesis, glycerate-3P => serine (module M00020, complete in this genome):
1) 3-Phospho-D-glycerate <=> 3-Phosphonooxypyruvate. 3-Phospho-D-glycerate + NAD+ <=> 3-Phosphonooxypyruvate + NADH + H+ (R01513, EC 1.1.1.95). Catalysed by D-3-phosphoglycerate dehydrogenase / 2-oxoglutarate reductase: serA (E4T21_00170).
2) 3-Phosphonooxypyruvate <=> O-Phospho-L-serine. O-Phospho-L-serine + 2-Oxoglutarate <=> 3-Phosphonooxypyruvate + L-Glutamate (R04173, EC 2.6.1.52). Catalysed by phosphoserine aminotransferase: serC (E4T21_10970).
3) O-Phospho-L-serine => L-Serine. O-Phospho-L-serine + H2O <=> L-Serine + Orthophosphate (R00582, EC 3.1.3.3). Catalysed by phosphoserine phosphatase: serB (E4T21_04790).

Citrate cycle, first carbon oxidation, oxaloacetate => 2-oxoglutarate (module M00010, complete in this genome):
1) Oxaloacetate + Acetyl-CoA => Citrate. Citrate + CoA <=> Acetyl-CoA + H2O + Oxaloacetate (R00351, EC 2.3.3.1, 2.3.3.5). Catalysed by citrate synthase: gltA (E4T21_05570); 2-methylcitrate synthase: prpC (E4T21_05385).
2) Citrate => Isocitrate. Citrate <=> cis-Aconitate + H2O (R01325, EC 4.2.1.3). Catalysed by aconitate hydratase: acnA (E4T21_02875); aconitate hydratase 2 / 2-methylisocitrate dehydratase: acnB (E4T21_10775). Then: Isocitrate <=> cis-Aconitate + H2O (R01900, EC 4.2.1.3). Catalysed by aconitate hydratase: acnA; aconitate hydratase 2 / 2-methylisocitrate dehydratase: acnB. Alternatively: Citrate <=> Isocitrate (R01324, EC 4.2.1.3). Catalysed by aconitate hydratase: acnA; aconitate hydratase 2 / 2-methylisocitrate dehydratase: acnB.
3) Isocitrate => 2-Oxoglutarate. Isocitrate + NADP+ <=> Oxalosuccinate + NADPH + H+ (R01899, EC 1.1.1.42). Catalysed by isocitrate dehydrogenase: icd (E4T21_05840). Then: Oxalosuccinate <=> 2-Oxoglutarate + CO2 (R00268, EC 1.1.1.42). Catalysed by isocitrate dehydrogenase: icd. Alternatively: Isocitrate + NADP+ <=> 2-Oxoglutarate + CO2 + NADPH + H+ (R00267, EC 1.1.1.42). Catalysed by isocitrate dehydrogenase: icd.

Proline biosynthesis, glutamate => proline (module M00015, complete in this genome):
1) L-Glutamate => L-Glutamyl 5-phosphate. ATP + L-Glutamate <=> ADP + L-Glutamyl 5-phosphate (R00239, EC 2.7.2.11). Catalysed by glutamate 5-kinase: E4T21_02480.
2) L-Glutamyl 5-phosphate => L-Glutamate 5-semialdehyde. L-Glutamate 5-semialdehyde + Orthophosphate + NADP+ <=> L-Glutamyl 5-phosphate + NADPH + H+ (R03313, EC 1.2.1.41). Catalysed by glutamate-5-semialdehyde dehydrogenase: E4T21_07980.
3) L-Glutamate 5-semialdehyde => (S)-1-Pyrroline-5-carboxylate. L-Glutamate 5-semialdehyde <=> (S)-1-Pyrroline-5-carboxylate + H2O (R03314). Non-enzymatic.
4) (S)-1-Pyrroline-5-carboxylate => L-Proline. L-Proline + NADP+ <=> (S)-1-Pyrroline-5-carboxylate + NADPH + H+ (R01251, EC 1.5.1.2). Catalysed by pyrroline-5-carboxylate reductase: E4T21_19770.

Arginine biosynthesis, ornithine => arginine (module M00844, complete in this genome):
1) Carbamoyl phosphate + L-Ornithine => L-Citrulline. Carbamoyl phosphate + L-Ornithine <=> Orthophosphate + L-Citrulline (R01398, EC 2.1.3.3). Catalysed by ornithine carbamoyltransferase: argF (E4T21_08710).
2) L-Citrulline + L-Aspartate => N-(L-Arginino)succinate. ATP + L-Citrulline + L-Aspartate <=> AMP + Diphosphate + N-(L-Arginino)succinate (R01954, EC 6.3.4.5). Catalysed by argininosuccinate synthase: E4T21_08725.
3) N-(L-Arginino)succinate => L-Arginine + Fumarate. N-(L-Arginino)succinate <=> Fumarate + L-Arginine (R01086, EC 4.3.2.1). Catalysed by argininosuccinate lyase: argH (E4T21_19545).

Methionine biosynthesis, aspartate => homoserine => methionine (module M00017, partly present):
1) L-Aspartate => 4-Phospho-L-aspartate. Reaction R00480 (E4T21_17150), as in step 1 of module M00016.
2) 4-Phospho-L-aspartate => L-Aspartate 4-semialdehyde. Reaction R02291 (asd), as in step 2 of module M00016.
3) L-Aspartate 4-semialdehyde => L-Homoserine. Reaction R01773 (E4T21_18485), as in step 3 of module M00018. Alternatively: Reaction R01775 (E4T21_18485), as in step 3 of module M00018.
4) L-Homoserine => O-Succinyl-L-homoserine. Succinyl-CoA + L-Homoserine <=> CoA + O-Succinyl-L-homoserine (R01777, EC 2.3.1.46). Catalysed by homoserine O-acetyltransferase/O-succinyltransferase: E4T21_19780.
5) O-Succinyl-L-homoserine => L-Cystathionine. Reaction R03260. No gene is listed for this step.
6) From the product of step 3: L-Homoserine => O-Phospho-L-homoserine. Reaction R01771 (E4T21_01470), as in step 4 of module M00018.
7) O-Phospho-L-homoserine => L-Cystathionine. Reaction R13363. No gene is listed for this step.
8) L-Cystathionine => L-Homocysteine. L-Cystathionine + H2O <=> L-Homocysteine + Ammonia + Pyruvate (R01286, EC 4.4.1.13). Catalysed by cysteine-S-conjugate beta-lyase: E4T21_18595.
9) L-Homocysteine => L-Methionine. 5-Methyltetrahydrofolate + L-Homocysteine <=> Tetrahydrofolate + L-Methionine (R00946, EC 2.1.1.13). Catalysed by 5-methyltetrahydrofolate--homocysteine methyltransferase: metH (E4T21_09510).

Isoleucine biosynthesis, pyruvate => 2-oxobutanoate (module M00535, partly present):
1) Pyruvate => (R)-2-Methylmalate. Reaction R07399. No gene is listed for this step.
2) (R)-2-Methylmalate => 2-Methylmaleate. (R)-2-Methylmalate <=> 2-Methylmaleate + H2O (R03896, EC 4.2.1.35). Catalysed by 3-isopropylmalate/(R)-2-methylmalate dehydratase large subunit: leuC (E4T21_08340); 3-isopropylmalate/(R)-2-methylmalate dehydratase small subunit: leuD (E4T21_08345).
3) 2-Methylmaleate => D-erythro-3-Methylmalate. 2-Methylmaleate + H2O <=> D-erythro-3-Methylmalate (R03898, EC 4.2.1.35). Catalysed by 3-isopropylmalate/(R)-2-methylmalate dehydratase large subunit: leuC; 3-isopropylmalate/(R)-2-methylmalate dehydratase small subunit: leuD.
4) D-erythro-3-Methylmalate => 2-Oxobutanoate. 2-Oxobutanoate + CO2 + NADH + H+ <=> D-erythro-3-Methylmalate + NAD+ (R00994, EC 1.1.1.85). Catalysed by 3-isopropylmalate dehydrogenase: leuB (E4T21_08350).

Cysteine biosynthesis, methionine => cysteine (module M00609, partly present):
1) L-Methionine => S-Adenosyl-L-methionine. Orthophosphate + Diphosphate + S-Adenosyl-L-methionine <=> ATP + L-Methionine + H2O (R00177, EC 2.5.1.6). Catalysed by S-adenosylmethionine synthetase: E4T21_18830.
2) S-Adenosyl-L-methionine => S-Adenosyl-L-homocysteine. Reaction R10404. No gene is listed for this step.
3) S-Adenosyl-L-homocysteine => S-Ribosyl-L-homocysteine. S-Adenosyl-L-homocysteine + H2O <=> S-Ribosyl-L-homocysteine + Adenine (R00194, EC 3.2.2.9). Catalysed by adenosylhomocysteine nucleosidase: mtnN (E4T21_08780).
4) S-Ribosyl-L-homocysteine => L-Homocysteine. S-Ribosyl-L-homocysteine <=> (S)-4,5-Dihydroxypentane-2,3-dione + L-Homocysteine (R01291, EC 4.4.1.21). Catalysed by S-ribosylhomocysteine lyase: E4T21_08785.
5) L-Homocysteine => L-Cystathionine. Reaction R10305. No gene is listed for this step.
6) L-Cystathionine => L-Cysteine. Reaction R01001. No gene is listed for this step.

Tyrosine biosynthesis, chorismate => arogenate => tyrosine (module M00040, partly present):
1) Chorismate <=> Prephenate (R01715, EC 5.4.99.5). Catalysed by chorismate mutase / prephenate dehydratase: pheA (E4T21_10965).
2) Prephenate => L-Arogenate. Reaction R01731. No gene is listed for this step.
3) L-Arogenate => L-Tyrosine. L-Arogenate + NAD+ <=> L-Tyrosine + CO2 + NADH + H+ (R00732, EC 1.3.1.43). Catalysed by cyclohexadieny/prephenate dehydrogenase / 3-phosphoshikimate 1-carboxyvinyltransferase: E4T21_10960.

Formaldehyde assimilation, ribulose monophosphate pathway (module M00345, partly present):
1) D-Ribulose 5-phosphate + Formaldehyde <=> D-arabino-Hex-3-ulose 6-phosphate. Reaction R05338. No gene is listed for this step.
2) D-arabino-Hex-3-ulose 6-phosphate <=> D-Fructose 6-phosphate. Reaction R05339. No gene is listed for this step.
3) D-Fructose 6-phosphate <=> D-Fructose 1,6-bisphosphate. ATP + D-Fructose 6-phosphate <=> ADP + D-Fructose 1,6-bisphosphate (R00756, EC 2.7.1.11). Catalysed by ATP-dependent phosphofructokinase / diphosphate-dependent phosphofructokinase: E4T21_07945.
4) D-Fructose 1,6-bisphosphate <=> D-Glyceraldehyde 3-phosphate. D-Fructose 1,6-bisphosphate <=> Glycerone phosphate + D-Glyceraldehyde 3-phosphate (R01068, EC 4.1.2.13). Catalysed by fructose-bisphosphate aldolase, class II: E4T21_18865; fructose-bisphosphate aldolase, class I: E4T21_18840.

Further reactions:
  N-Acetyl-L-citrulline => L-Citrulline. N-Acetyl-L-citrulline + H2O <=> Acetate + L-Citrulline (R09107, EC 3.5.1.16). Catalysed by acetylornithine deacetylase: E4T21_11705, argE.
  L-Threonine => 2-Oxobutanoate. L-Threonine <=> 2-Oxobutanoate + Ammonia (R00996, EC 4.3.1.19). Catalysed by threonine dehydratase: E4T21_13895, eutB (E4T21_15315), ilvA (E4T21_20275).
  Prephenate => Phenylpyruvate. Prephenate <=> Phenylpyruvate + H2O + CO2 (R01373, EC 4.2.1.51). Catalysed by chorismate mutase / prephenate dehydratase: pheA.
  Phenylpyruvate => L-Phenylalanine. L-Phenylalanine + 2-Oxoglutarate <=> Phenylpyruvate + L-Glutamate (R00694, EC 2.6.1.1, 2.6.1.9). Catalysed by aspartate aminotransferase: E4T21_00680; aspartate aminotransferase: E4T21_08465; histidinol-phosphate aminotransferase: E4T21_00295.
  Prephenate => 3-(4-Hydroxyphenyl)pyruvate. Prephenate + NAD+ <=> 3-(4-Hydroxyphenyl)pyruvate + CO2 + NADH + H+ (R01728, EC 1.3.1.12). Catalysed by cyclohexadieny/prephenate dehydrogenase / 3-phosphoshikimate 1-carboxyvinyltransferase: E4T21_10960.
  3-(4-Hydroxyphenyl)pyruvate => L-Tyrosine. L-Tyrosine + 2-Oxoglutarate <=> 3-(4-Hydroxyphenyl)pyruvate + L-Glutamate (R00734, EC 2.6.1.1, 2.6.1.9). Catalysed by aspartate aminotransferase: E4T21_00680; aspartate aminotransferase: E4T21_08465; histidinol-phosphate aminotransferase: E4T21_00295.
  L-Arogenate => L-Phenylalanine. L-Arogenate <=> L-Phenylalanine + H2O + CO2 (R00691, EC 4.2.1.51). Catalysed by chorismate mutase / prephenate dehydratase: pheA.
  O-Acetyl-L-serine + Hydrogen sulfide => L-Cysteine. O-Acetyl-L-serine + Hydrogen sulfide <=> L-Cysteine + Acetate (R00897, EC 2.5.1.47). Catalysed by cysteine synthase: cysK (E4T21_06500), E4T21_21070.
  D-Ribose 5-phosphate => 5-Phospho-alpha-D-ribose 1-diphosphate. ATP + D-Ribose 5-phosphate <=> AMP + 5-Phospho-alpha-D-ribose 1-diphosphate (R01049, EC 2.7.6.1). Catalysed by ribose-phosphate pyrophosphokinase: E4T21_11800.
  L-Aspartate 4-semialdehyde => L-2,4-Diaminobutanoate. L-Glutamate + L-Aspartate 4-semialdehyde <=> 2-Oxoglutarate + L-2,4-Diaminobutanoate (R06977, EC 2.6.1.76). Catalysed by diaminobutyrate-2-oxoglutarate transaminase: ectB (E4T21_09850), ectB (E4T21_15075).
  3-Methyl-2-oxobutanoic acid => alpha-Isopropylmalate. alpha-Isopropylmalate + CoA <=> Acetyl-CoA + 3-Methyl-2-oxobutanoic acid + H2O (R01213, EC 2.3.3.13). Catalysed by 2-isopropylmalate synthase: E4T21_02035, leuA (E4T21_04805).
  alpha-Isopropylmalate => (2R,3S)-3-Isopropylmalate. (2R,3S)-3-Isopropylmalate <=> alpha-Isopropylmalate (R10170, EC 4.2.1.33). Catalysed by 3-isopropylmalate/(R)-2-methylmalate dehydratase large subunit: leuC; 3-isopropylmalate/(R)-2-methylmalate dehydratase small subunit: leuD.
  (2R,3S)-3-Isopropylmalate => 4-Methyl-2-oxopentanoate. (2R,3S)-3-Isopropylmalate + NAD+ <=> 4-Methyl-2-oxopentanoate + CO2 + NADH + H+ (R10052, EC 1.1.1.85). Catalysed by 3-isopropylmalate dehydrogenase: leuB.
  L-Aspartate <=> Oxaloacetate. L-Aspartate + 2-Oxoglutarate <=> Oxaloacetate + L-Glutamate (R00355, EC 2.6.1.1). Catalysed by aspartate aminotransferase: E4T21_00680; aspartate aminotransferase: E4T21_08465.
  L-Aspartate => L-Alanine. L-Aspartate <=> L-Alanine + CO2 (R00397, EC 4.1.1.12). Catalysed by aspartate 4-decarboxylase: E4T21_10470.
  L-Glutamate => L-Glutamine. ATP + L-Glutamate + Ammonia <=> ADP + Orthophosphate + L-Glutamine (R00253, EC 6.3.1.2). Catalysed by glutamine synthetase: E4T21_11655, E4T21_11720, glnA (E4T21_19880).
  L-Glutamine => L-Glutamate. 2 L-Glutamate + NADP+ <=> L-Glutamine + 2-Oxoglutarate + NADPH + H+ (R00114, EC 1.4.1.13). Catalysed by glutamate synthase (NADPH) large chain: gltB (E4T21_03220); glutamate synthase (NADPH) small chain: E4T21_03225.
  Glycine <=> L-Serine. 5,10-Methylenetetrahydrofolate + Glycine + H2O <=> Tetrahydrofolate + L-Serine (R00945, EC 2.1.2.1). Catalysed by glycine hydroxymethyltransferase: E4T21_03820, E4T21_04210.
  L-Serine => Pyruvate. L-Serine <=> Pyruvate + Ammonia (R00220, EC 4.3.1.17, 4.3.1.19). Catalysed by L-serine dehydratase: E4T21_03665; threonine dehydratase: E4T21_13895, eutB, ilvA.
  (S)-1-Pyrroline-5-carboxylate => L-Proline. L-Proline + NAD+ <=> (S)-1-Pyrroline-5-carboxylate + NADH + H+ (R01248, EC 1.5.1.2). Catalysed by pyrroline-5-carboxylate reductase: E4T21_19770.
  O-Phospho-L-serine => L-Cysteine. O-Phospho-L-serine + Hydrogen sulfide <=> L-Cysteine + Orthophosphate (R07274, EC 2.5.1.47). Catalysed by cysteine synthase: cysK, E4T21_21070.
  L-Phenylalanine => L-Tyrosine. Tetrahydrobiopterin + L-Phenylalanine + Oxygen <=> Dihydrobiopterin + L-Tyrosine + H2O (R01795, EC 1.14.16.1). Catalysed by phenylalanine-4-hydroxylase: E4T21_08475.
  O-Acetyl-L-serine => S-Sulfo-L-cysteine. O-Acetyl-L-serine + Thiosulfate <=> S-Sulfo-L-cysteine + Acetate (R03132, EC 2.5.1.144). Catalysed by S-sulfo-L-cysteine synthase (O-acetyl-L-serine-dependent): cysM (E4T21_07570).
  L-Histidinol => L-Histidine. L-Histidinol + 2 NAD+ + H2O <=> L-Histidine + 2 NADH + 2 H+ (R01158, EC 1.1.1.23). Catalysed by histidinol dehydrogenase: hisD.
  L-Leucine <=> 4-Methyl-2-oxopentanoate. L-Leucine + 2-Oxoglutarate <=> 4-Methyl-2-oxopentanoate + L-Glutamate (R01090, EC 2.6.1.42). Catalysed by branched-chain amino acid aminotransferase: E4T21_18030.

Modules complete in this genome:
  Valine/isoleucine biosynthesis, pyruvate => valine / 2-oxobutanoate => isoleucine (M00019)
  Serine biosynthesis, glycerate-3P => serine (M00020)
  Shikimate pathway, phosphoenolpyruvate + erythrose-4P => chorismate (M00022)
  Tryptophan biosynthesis, chorismate => tryptophan (M00023)
  Histidine biosynthesis, PRPP => histidine (M00026)
  Ornithine biosynthesis, glutamate => ornithine (M00028)
  Ectoine biosynthesis, aspartate => ectoine (M00033)
  Citrate cycle, first carbon oxidation, oxaloacetate => 2-oxoglutarate (M00010)
  Glycolysis, core module involving three-carbon compounds (M00002)
  PRPP biosynthesis, ribose-5P => PRPP (M00005)
  Pentose phosphate pathway, non-oxidative phase, fructose-6P => ribose-5P (M00007)
  Proline biosynthesis, glutamate => proline (M00015)
  Lysine biosynthesis, succinyl-DAP pathway, aspartate => lysine (M00016)
  Threonine biosynthesis, aspartate => homoserine => threonine (M00018)
  Isoleucine biosynthesis, threonine => 2-oxobutanoate => isoleucine (M00570)
  Leucine biosynthesis, 2-oxoisovalerate => 2-oxoisocaproate (M00432)
  Arginine biosynthesis, ornithine => arginine (M00844)
